ecModel (SysBioChalmers/EnzymeConstrained_humanModels): Pantothenate and CoA biosynthesis
Organism: Homo sapiens
52 reactions and 13 genes.

1. (arm)
   ATP + pantetheine => pmet_HMR_4715  (mitochondria)
   Genes: PANK3 or PANK2 or PANK1 or PANK4

2. (No1)
   0.00013103 prot_Q9H999 [extracellular] + pmet_HMR_4715 [mitochondria] => ADP [mitochondria] + phosphopantetheine [mitochondria]
   Genes: PANK3

3. (No1)
   ATP [mitochondria] + phosphopantetheine [mitochondria] + 6.109e-05 prot_Q13057 [extracellular] => dephospho-CoA [mitochondria] + PPi [mitochondria]
   Genes: COASY

4. (No1)
   ATP [mitochondria] + dephospho-CoA [mitochondria] + 6.109e-05 prot_Q13057 [extracellular] => ADP [mitochondria] + CoA [mitochondria]
   Genes: COASY

5. (No2)
   0.00013103 prot_Q9BZ23 [extracellular] + pmet_HMR_4715 [mitochondria] => ADP [mitochondria] + phosphopantetheine [mitochondria]
   Genes: PANK2

6. (No3)
   0.00013103 prot_Q8TE04 [extracellular] + pmet_HMR_4715 [mitochondria] => ADP [mitochondria] + phosphopantetheine [mitochondria]
   Genes: PANK1

7. (No4)
   0.00013103 prot_Q9NVE7 [extracellular] + pmet_HMR_4715 [mitochondria] => ADP [mitochondria] + phosphopantetheine [mitochondria]
   Genes: PANK4

8. (No1)
   CoA [lysosome] + H2O [lysosome] + 1.1574e-06 prot_P11117 [extracellular] => dephospho-CoA [lysosome] + Pi [lysosome]
   Genes: ACP2

9. HMR_4498, EC 3.1.4.14
   [ACP] + H2O => apo-[ACP] + phosphopantetheine  (cytosol)

10. (No1)
   apo-[ACP] [cytosol] + CoA [cytosol] + 9.9206e-05 prot_Q9NRN7 [extracellular] => [ACP] [cytosol] + PAP [cytosol]
   Genes: AASDHPPT

11. (No1)
   ATP [cytosol] + phosphopantetheine [cytosol] + 6.109e-05 prot_Q13057 [extracellular] => dephospho-CoA [cytosol] + PPi [cytosol]
   Genes: COASY

12. (No1)
   ATP [cytosol] + dephospho-CoA [cytosol] + 6.109e-05 prot_Q13057 [extracellular] => ADP [cytosol] + CoA [cytosol]
   Genes: COASY

13. (arm)
   dephospho-CoA + H2O => pmet_HMR_4732  (cytosol)
   Genes: ENPP3 or ENPP1

14. (No1)
   4.2735e-07 prot_O14638 [extracellular] + pmet_HMR_4732 [cytosol] => AMP [cytosol] + phosphopantetheine [cytosol]
   Genes: ENPP3

15. (No2)
   4.2735e-07 prot_P22413 [extracellular] + pmet_HMR_4732 [cytosol] => AMP [cytosol] + phosphopantetheine [cytosol]
   Genes: ENPP1

16. (reversible) (No1)
   dephospho-CoA [cytosol] + PPi [cytosol] + 5.7238e-05 prot_Q13057 [extracellular] => ATP [cytosol] + phosphopantetheine [cytosol]
   Genes: COASY

17. (arm)
   ATP + pantetheine => pmet_HMR_4714  (cytosol)
   Genes: PANK3 or PANK2 or PANK1 or PANK4

18. (No1)
   pmet_HMR_4714 [cytosol] + 0.00013103 prot_Q9H999 [extracellular] => ADP [cytosol] + phosphopantetheine [cytosol]
   Genes: PANK3

19. (No2)
   pmet_HMR_4714 [cytosol] + 0.00013103 prot_Q9BZ23 [extracellular] => ADP [cytosol] + phosphopantetheine [cytosol]
   Genes: PANK2

20. (No3)
   pmet_HMR_4714 [cytosol] + 0.00013103 prot_Q8TE04 [extracellular] => ADP [cytosol] + phosphopantetheine [cytosol]
   Genes: PANK1

21. (No4)
   pmet_HMR_4714 [cytosol] + 0.00013103 prot_Q9NVE7 [extracellular] => ADP [cytosol] + phosphopantetheine [cytosol]
   Genes: PANK4

22. (No1)
   N-pantothenoylcysteine [cytosol] + 2.1044e-05 prot_Q92947 [extracellular] => CO2 [cytosol] + pantetheine [cytosol]
   Genes: GCDH

23. (No1)
   H2O [cytosol] + pantetheine [cytosol] + 1.6534e-05 prot_O95497 [extracellular] => cysteamine [cytosol] + pantothenate [cytosol]
   Genes: VNN1

24. (reversible) (No1)
   cysteamine [cytosol] + pantothenate [cytosol] + 1.6534e-05 prot_O95497 [extracellular] => H2O [cytosol] + pantetheine [cytosol]
   Genes: VNN1

25. (arm)
   ATP + pantothenate => pmet_HMR_4718  (cytosol)
   Genes: PANK3 or PANK2 or PANK1 or PANK4

26. (No1)
   0.00013103 prot_Q9H999 [extracellular] + pmet_HMR_4718 [cytosol] => ADP [cytosol] + D-4-phosphopantothenate [cytosol]
   Genes: PANK3

27. (No1)
   CTP [cytosol] + cysteine [cytosol] + D-4-phosphopantothenate [cytosol] + 0.00052411 prot_Q9HAB8 [extracellular] => (R)-4-phosphopantothenoyl-cysteine [cytosol] + CMP [cytosol] + PPi [cytosol]
   Genes: PPCS

28. (No1)
   (R)-4-phosphopantothenoyl-cysteine [cytosol] + 9.5785e-05 prot_Q96CD2 [extracellular] => CO2 [cytosol] + phosphopantetheine [cytosol]
   Genes: PPCDC

29. (arm)
   (R)-4-phosphopantothenoyl-cysteine + ADP => pmet_HMR_4730  (cytosol)
   Genes: PANK3 or PANK2 or PANK1 or PANK4

30. (No1)
   1.0927 prot_Q9H999 [extracellular] + pmet_HMR_4730 [cytosol] => ATP [cytosol] + N-pantothenoylcysteine [cytosol]
   Genes: PANK3

31. (reversible) (arm)
   ATP + N-pantothenoylcysteine => pmet_HMR_4730_REV  (cytosol)
   Genes: PANK3 or PANK2 or PANK1 or PANK4

32. (reversible) (No1)
   0.00013103 prot_Q9H999 [extracellular] + pmet_HMR_4730_REV [cytosol] => (R)-4-phosphopantothenoyl-cysteine [cytosol] + ADP [cytosol]
   Genes: PANK3

33. (reversible) (No2)
   0.00013103 prot_Q9BZ23 [extracellular] + pmet_HMR_4730_REV [cytosol] => (R)-4-phosphopantothenoyl-cysteine [cytosol] + ADP [cytosol]
   Genes: PANK2

34. (reversible) (No3)
   0.00013103 prot_Q8TE04 [extracellular] + pmet_HMR_4730_REV [cytosol] => (R)-4-phosphopantothenoyl-cysteine [cytosol] + ADP [cytosol]
   Genes: PANK1

35. (reversible) (No4)
   0.00013103 prot_Q9NVE7 [extracellular] + pmet_HMR_4730_REV [cytosol] => (R)-4-phosphopantothenoyl-cysteine [cytosol] + ADP [cytosol]
   Genes: PANK4

36. (No2)
   1.0927 prot_Q9BZ23 [extracellular] + pmet_HMR_4730 [cytosol] => ATP [cytosol] + N-pantothenoylcysteine [cytosol]
   Genes: PANK2

37. (No3)
   1.0927 prot_Q8TE04 [extracellular] + pmet_HMR_4730 [cytosol] => ATP [cytosol] + N-pantothenoylcysteine [cytosol]
   Genes: PANK1

38. (No4)
   1.0927 prot_Q9NVE7 [extracellular] + pmet_HMR_4730 [cytosol] => ATP [cytosol] + N-pantothenoylcysteine [cytosol]
   Genes: PANK4

39. (No2)
   0.00013103 prot_Q9BZ23 [extracellular] + pmet_HMR_4718 [cytosol] => ADP [cytosol] + D-4-phosphopantothenate [cytosol]
   Genes: PANK2

40. (No3)
   0.00013103 prot_Q8TE04 [extracellular] + pmet_HMR_4718 [cytosol] => ADP [cytosol] + D-4-phosphopantothenate [cytosol]
   Genes: PANK1

41. (No4)
   0.00013103 prot_Q9NVE7 [extracellular] + pmet_HMR_4718 [cytosol] => ADP [cytosol] + D-4-phosphopantothenate [cytosol]
   Genes: PANK4

42. (arm)
   (R)-4-phosphopantothenoyl-cysteine + ADP => pmet_HMR_4731  (mitochondria)
   Genes: PANK3 or PANK2 or PANK1 or PANK4

43. (No1)
   1.0927 prot_Q9H999 [extracellular] + pmet_HMR_4731 [mitochondria] => ATP [mitochondria] + N-pantothenoylcysteine [mitochondria]
   Genes: PANK3

44. (reversible) (arm)
   ATP + N-pantothenoylcysteine => pmet_HMR_4731_REV  (mitochondria)
   Genes: PANK3 or PANK2 or PANK1 or PANK4

45. (reversible) (No1)
   0.00013103 prot_Q9H999 [extracellular] + pmet_HMR_4731_REV [mitochondria] => (R)-4-phosphopantothenoyl-cysteine [mitochondria] + ADP [mitochondria]
   Genes: PANK3

46. (No1)
   (R)-4-phosphopantothenoyl-cysteine [mitochondria] + 9.5785e-05 prot_Q96CD2 [extracellular] => CO2 [mitochondria] + phosphopantetheine [mitochondria]
   Genes: PPCDC

47. (reversible) (No2)
   0.00013103 prot_Q9BZ23 [extracellular] + pmet_HMR_4731_REV [mitochondria] => (R)-4-phosphopantothenoyl-cysteine [mitochondria] + ADP [mitochondria]
   Genes: PANK2

48. (reversible) (No3)
   0.00013103 prot_Q8TE04 [extracellular] + pmet_HMR_4731_REV [mitochondria] => (R)-4-phosphopantothenoyl-cysteine [mitochondria] + ADP [mitochondria]
   Genes: PANK1

49. (reversible) (No4)
   0.00013103 prot_Q9NVE7 [extracellular] + pmet_HMR_4731_REV [mitochondria] => (R)-4-phosphopantothenoyl-cysteine [mitochondria] + ADP [mitochondria]
   Genes: PANK4

50. (No2)
   1.0927 prot_Q9BZ23 [extracellular] + pmet_HMR_4731 [mitochondria] => ATP [mitochondria] + N-pantothenoylcysteine [mitochondria]
   Genes: PANK2

51. (No3)
   1.0927 prot_Q8TE04 [extracellular] + pmet_HMR_4731 [mitochondria] => ATP [mitochondria] + N-pantothenoylcysteine [mitochondria]
   Genes: PANK1

52. (No4)
   1.0927 prot_Q9NVE7 [extracellular] + pmet_HMR_4731 [mitochondria] => ATP [mitochondria] + N-pantothenoylcysteine [mitochondria]
   Genes: PANK4

Genes: COASY, AASDHPPT, PANK3, PANK2, PANK1, PANK4, GCDH, VNN1, PPCS, PPCDC, ENPP3, ENPP1, ACP2